Metabolic pathways - Escherichia coli O145:H28 RM13514 (EHEC) (part 2 of 10)
KEGG pathway ecoo01100
Organism: Escherichia coli O145:H28 RM13514 (EHEC) (Prokaryotes > Bacteria > Enterobacteria > Escherichia)
Derived from the reference map by orthology, which does not show that the pathway is active here.

## Valine/isoleucine biosynthesis, pyruvate => valine / 2-oxobutanoate => isoleucine (module M00019, complete in this genome)
2) (S)-2-Acetolactate <=> 3-Hydroxy-3-methyl-2-oxobutanoic acid (R05071, EC 1.1.1.86). Catalysed by ketol-acid reductoisomerase: ilvC (ECRM13514_4834).
3) 3-Hydroxy-3-methyl-2-oxobutanoic acid => (R)-2,3-Dihydroxy-3-methylbutanoate. (R)-2,3-Dihydroxy-3-methylbutanoate + NADP+ <=> 3-Hydroxy-3-methyl-2-oxobutanoic acid + NADPH + H+ (R04440, EC 1.1.1.86). Catalysed by ketol-acid reductoisomerase: ilvC.
* Alternative to steps 2-3: (S)-2-Acetolactate => (R)-2,3-Dihydroxy-3-methylbutanoate. (R)-2,3-Dihydroxy-3-methylbutanoate + NADP+ <=> (S)-2-Acetolactate + NADPH + H+ (R04439, EC 1.1.1.86). Catalysed by ketol-acid reductoisomerase: ilvC.
4) (R)-2,3-Dihydroxy-3-methylbutanoate <=> 3-Methyl-2-oxobutanoic acid. (R)-2,3-Dihydroxy-3-methylbutanoate <=> 3-Methyl-2-oxobutanoic acid + H2O (R04441, EC 4.2.1.9). Catalysed by dihydroxy-acid dehydratase: ilvD (ECRM13514_4831).
5) 3-Methyl-2-oxobutanoic acid <=> L-Valine. L-Valine + 2-Oxoglutarate <=> 3-Methyl-2-oxobutanoic acid + L-Glutamate (R01214, EC 2.6.1.42). Catalysed by branched-chain amino acid aminotransferase: ilvE (ECRM13514_4830).
6) New starting compound: 2-Oxobutanoate <=> (S)-2-Aceto-2-hydroxybutanoate. Pyruvate + 2-Oxobutanoate <=> (S)-2-Aceto-2-hydroxybutanoate + CO2 (R08648, EC 2.2.1.6). Catalysed by acetolactate synthase I/II/III large subunit: ilvI, ilvB, ilvG; acetolactate synthase I/III small subunit: ilvH, ilvN; acetolactate synthase II small subunit: ilvM.
7) (S)-2-Aceto-2-hydroxybutanoate <=> (R)-3-Hydroxy-3-methyl-2-oxopentanoate (R05069, EC 1.1.1.86). Catalysed by ketol-acid reductoisomerase: ilvC.
8) (R)-3-Hydroxy-3-methyl-2-oxopentanoate => (R)-2,3-Dihydroxy-3-methylpentanoate. (R)-2,3-Dihydroxy-3-methylpentanoate + NADP+ <=> (R)-3-Hydroxy-3-methyl-2-oxopentanoate + NADPH + H+ (R05068, EC 1.1.1.86). Catalysed by ketol-acid reductoisomerase: ilvC.
9) (R)-2,3-Dihydroxy-3-methylpentanoate <=> (S)-3-Methyl-2-oxopentanoic acid. (R)-2,3-Dihydroxy-3-methylpentanoate <=> (S)-3-Methyl-2-oxopentanoic acid + H2O (R05070, EC 4.2.1.9). Catalysed by dihydroxy-acid dehydratase: ilvD.
10) (S)-3-Methyl-2-oxopentanoic acid <=> L-Isoleucine. L-Isoleucine + 2-Oxoglutarate <=> (S)-3-Methyl-2-oxopentanoic acid + L-Glutamate (R02199, EC 2.6.1.42). Catalysed by branched-chain amino acid aminotransferase: ilvE.

## Heme biosynthesis, plants and bacteria, glutamate => heme (module M00121, complete in this genome)
1) L-Glutamate <=> L-Glutamyl-tRNA(Glu). tRNA(Glu) + L-Glutamate + ATP <=> L-Glutamyl-tRNA(Glu) + Diphosphate + AMP (R05578, EC 6.1.1.17). Catalysed by glutamyl-tRNA synthetase: gltX (ECRM13514_3225).
2) L-Glutamyl-tRNA(Glu) <=> (S)-4-Amino-5-oxopentanoate. L-Glutamyl-tRNA(Glu) + NADPH + H+ <=> (S)-4-Amino-5-oxopentanoate + tRNA(Glu) + NADP+ (R04109, EC 1.2.1.70). Catalysed by glutamyl-tRNA reductase: hemA (ECRM13514_1577).
3) (S)-4-Amino-5-oxopentanoate <=> 5-Aminolevulinate. 5-Aminolevulinate <=> (S)-4-Amino-5-oxopentanoate (R02272, EC 5.4.3.8). Catalysed by glutamate-1-semialdehyde 2,1-aminomutase: hemL (ECRM13514_0161).
4) 5-Aminolevulinate <=> Porphobilinogen. 2 5-Aminolevulinate <=> Porphobilinogen + 2 H2O (R00036, EC 4.2.1.24). Catalysed by porphobilinogen synthase: hemB (ECRM13514_0478).
5) Porphobilinogen <=> Hydroxymethylbilane. 4 Porphobilinogen + H2O <=> Hydroxymethylbilane + 4 Ammonia (R00084, EC 2.5.1.61). Catalysed by hydroxymethylbilane synthase: hemC (ECRM13514_4868).
6) Hydroxymethylbilane <=> Uroporphyrinogen III. Hydroxymethylbilane <=> Uroporphyrinogen III + H2O (R03165, EC 4.2.1.75). Catalysed by uroporphyrinogen-III synthase: hemD (ECRM13514_4867).
7) Uroporphyrinogen III <=> Coproporphyrinogen III. Uroporphyrinogen III <=> Coproporphyrinogen III + 4 CO2 (R03197, EC 4.1.1.37). Catalysed by uroporphyrinogen decarboxylase: hemE (ECRM13514_5118).
8) Coproporphyrinogen III <=> Protoporphyrinogen IX. Coproporphyrinogen III + Oxygen <=> Protoporphyrinogen IX + 2 CO2 + 2 H2O (R03220, EC 1.3.3.3). Catalysed by coproporphyrinogen III oxidase: hemF (ECRM13514_3261). Alternatively: Coproporphyrinogen III + 2 S-Adenosyl-L-methionine <=> Protoporphyrinogen IX + 2 CO2 + 2 L-Methionine + 2 5'-Deoxyadenosine (R06895, EC 1.3.98.3). Catalysed by oxygen-independent coproporphyrinogen III oxidase: hemN (ECRM13514_4939).
9) Protoporphyrinogen IX <=> Protoporphyrin. Protoporphyrinogen IX + 3 Quinone <=> Protoporphyrin + 3 Hydroquinone (R09489, EC 1.3.5.3). Catalysed by menaquinone-dependent protoporphyrinogen oxidase: hemG (ECRM13514_4921).
10) Protoporphyrin <=> Heme. Protoporphyrin + Fe2+ <=> Heme + 2 H+ (R00310, EC 4.98.1.1). Catalysed by protoporphyrin/coproporphyrin ferrochelatase: hemH (ECRM13514_0368).

## Histidine biosynthesis, PRPP => histidine (module M00026, complete in this genome)
1) 5-Phospho-alpha-D-ribose 1-diphosphate <=> 1-(5-Phospho-D-ribosyl)-ATP. 1-(5-Phospho-D-ribosyl)-ATP + Diphosphate <=> ATP + 5-Phospho-alpha-D-ribose 1-diphosphate (R01071, EC 2.4.2.17). Catalysed by ATP phosphoribosyltransferase: ECRM13514_2740.
2) 1-(5-Phospho-D-ribosyl)-ATP <=> Phosphoribosyl-AMP. 1-(5-Phospho-D-ribosyl)-ATP + H2O <=> Phosphoribosyl-AMP + Diphosphate (R04035, EC 3.6.1.31). Catalysed by phosphoribosyl-AMP cyclohydrolase / phosphoribosyl-ATP pyrophosphohydrolase: hisI (ECRM13514_2747).
3) Phosphoribosyl-AMP <=> 5-(5-Phospho-D-ribosylaminoformimino)-1-(5-phosphoribosyl)-imidazole-4-carboxamide. Phosphoribosyl-AMP + H2O <=> 5-(5-Phospho-D-ribosylaminoformimino)-1-(5-phosphoribosyl)-imidazole-4-carboxamide (R04037, EC 3.5.4.19). Catalysed by phosphoribosyl-AMP cyclohydrolase / phosphoribosyl-ATP pyrophosphohydrolase: hisI.
4) 5-(5-Phospho-D-ribosylaminoformimino)-1-(5-phosphoribosyl)-imidazole-4-carboxamide <=> N-(5'-Phospho-D-1'-ribulosylformimino)-5-amino-1-(5''-phospho-D-ribosyl)-4-imidazolecarboxamide (R04640, EC 5.3.1.16). Catalysed by phosphoribosylformimino-5-aminoimidazole carboxamide ribotide isomerase: hisA (ECRM13514_2745).
5) N-(5'-Phospho-D-1'-ribulosylformimino)-5-amino-1-(5''-phospho-D-ribosyl)-4-imidazolecarboxamide <=> D-erythro-1-(Imidazol-4-yl)glycerol 3-phosphate. N-(5'-Phospho-D-1'-ribulosylformimino)-5-amino-1-(5''-phospho-D-ribosyl)-4-imidazolecarboxamide + L-Glutamine <=> D-erythro-1-(Imidazol-4-yl)glycerol 3-phosphate + 1-(5'-Phosphoribosyl)-5-amino-4-imidazolecarboxamide + L-Glutamate (R04558, EC 4.3.2.10). Catalysed by imidazole glycerol-phosphate synthase subunit HisF: hisF (ECRM13514_2746), wbeF (ECRM13514_2755); imidazole glycerol-phosphate synthase subunit HisH: hisH (ECRM13514_2744).
6) D-erythro-1-(Imidazol-4-yl)glycerol 3-phosphate <=> 3-(Imidazol-4-yl)-2-oxopropyl phosphate. D-erythro-1-(Imidazol-4-yl)glycerol 3-phosphate <=> 3-(Imidazol-4-yl)-2-oxopropyl phosphate + H2O (R03457, EC 4.2.1.19). Catalysed by imidazoleglycerol-phosphate dehydratase / histidinol-phosphatase: hisB (ECRM13514_2743).
7) 3-(Imidazol-4-yl)-2-oxopropyl phosphate <=> L-Histidinol phosphate. L-Histidinol phosphate + 2-Oxoglutarate <=> 3-(Imidazol-4-yl)-2-oxopropyl phosphate + L-Glutamate (R03243, EC 2.6.1.9). Catalysed by histidinol-phosphate aminotransferase: hisC (ECRM13514_2742).
8) L-Histidinol phosphate <=> L-Histidinol. L-Histidinol phosphate + H2O <=> L-Histidinol + Orthophosphate (R03013, EC 3.1.3.15). Catalysed by imidazoleglycerol-phosphate dehydratase / histidinol-phosphatase: hisB.
9) L-Histidinol <=> L-Histidinal. L-Histidinol + NAD+ <=> L-Histidinal + NADH + H+ (R03012, EC 1.1.1.23). Catalysed by histidinol dehydrogenase: hisD (ECRM13514_2741).
10) L-Histidinal <=> L-Histidine. L-Histidinal + H2O + NAD+ <=> L-Histidine + NADH + H+ (R01163, EC 1.1.1.23). Catalysed by histidinol dehydrogenase: hisD.

## KDO2-lipid A biosynthesis, Raetz pathway, LpxL-LpxM type (module M00060, complete in this genome)
1) UDP-N-acetyl-alpha-D-glucosamine <=> UDP-3-O-(3-hydroxytetradecanoyl)-N-acetylglucosamine. (3R)-3-Hydroxytetradecanoyl-[acyl-carrier protein] + UDP-N-acetyl-alpha-D-glucosamine <=> Acyl-carrier protein + UDP-3-O-(3-hydroxytetradecanoyl)-N-acetylglucosamine (R04567, EC 2.3.1.129). Catalysed by UDP-N-acetylglucosamine acyltransferase: lpxA (ECRM13514_0189).
2) UDP-3-O-(3-hydroxytetradecanoyl)-N-acetylglucosamine <=> UDP-3-O-(3-hydroxytetradecanoyl)-D-glucosamine. UDP-3-O-(3-hydroxytetradecanoyl)-N-acetylglucosamine + H2O <=> UDP-3-O-(3-hydroxytetradecanoyl)-D-glucosamine + Acetate (R04587, EC 3.5.1.108). Catalysed by UDP-3-O-[3-hydroxymyristoyl] N-acetylglucosamine deacetylase: lpxC (ECRM13514_0100).
3) UDP-3-O-(3-hydroxytetradecanoyl)-D-glucosamine <=> UDP-2,3-bis(3-hydroxytetradecanoyl)glucosamine. UDP-3-O-(3-hydroxytetradecanoyl)-D-glucosamine + (3R)-3-Hydroxytetradecanoyl-[acyl-carrier protein] <=> UDP-2,3-bis(3-hydroxytetradecanoyl)glucosamine + Acyl-carrier protein (R04550, EC 2.3.1.191). Catalysed by UDP-3-O-[3-hydroxymyristoyl] glucosamine N-acyltransferase: lpxD (ECRM13514_0187).
4) UDP-2,3-bis(3-hydroxytetradecanoyl)glucosamine <=> Lipid X. UDP-2,3-bis(3-hydroxytetradecanoyl)glucosamine + H2O <=> UMP + Lipid X (R04549, EC 3.6.1.54). Catalysed by UDP-2,3-diacylglucosamine hydrolase: ybbF (ECRM13514_0313).
5) UDP-2,3-bis(3-hydroxytetradecanoyl)glucosamine + Lipid X <=> Lipid A disaccharide. UDP-2,3-bis(3-hydroxytetradecanoyl)glucosamine + Lipid X <=> UDP + Lipid A disaccharide (R04606, EC 2.4.1.182). Catalysed by lipid-A-disaccharide synthase: lpxB (ECRM13514_0190).
6) Lipid A disaccharide <=> 2,3,2'3'-Tetrakis(3-hydroxytetradecanoyl)-D-glucosaminyl-1,6-beta-D-glucosamine 1,4'-bisphosphate. ATP + Lipid A disaccharide <=> ADP + 2,3,2'3'-Tetrakis(3-hydroxytetradecanoyl)-D-glucosaminyl-1,6-beta-D-glucosamine 1,4'-bisphosphate (R04657, EC 2.7.1.130). Catalysed by tetraacyldisaccharide 4'-kinase: lpxK (ECRM13514_1020).
7) 2,3,2'3'-Tetrakis(3-hydroxytetradecanoyl)-D-glucosaminyl-1,6-beta-D-glucosamine 1,4'-bisphosphate <=> 3-Deoxy-D-manno-octulosonyl-lipid IV(A). 2,3,2'3'-Tetrakis(3-hydroxytetradecanoyl)-D-glucosaminyl-1,6-beta-D-glucosamine 1,4'-bisphosphate + CMP-3-deoxy-D-manno-octulosonate <=> 3-Deoxy-D-manno-octulosonyl-lipid IV(A) + CMP (R04658, EC 2.4.99.12). Catalysed by 3-deoxy-D-manno-octulosonic-acid transferase: kdtA (ECRM13514_4622).
8) 3-Deoxy-D-manno-octulosonyl-lipid IV(A) <=> KDO2-lipid IVA. 3-Deoxy-D-manno-octulosonyl-lipid IV(A) + CMP-3-deoxy-D-manno-octulosonate <=> KDO2-lipid IVA + CMP (R05074, EC 2.4.99.13). Catalysed by 3-deoxy-D-manno-octulosonic-acid transferase: kdtA.
9) KDO2-lipid IVA <=> Lauroyl-KDO2-lipid IV(A). Dodecanoyl-[acyl-carrier protein] + KDO2-lipid IVA <=> Lauroyl-KDO2-lipid IV(A) + Acyl-carrier protein (R05146, EC 2.3.1.241). Catalysed by Kdo2-lipid IVA lauroyltransferase/acyltransferase: ECRM13514_1343.
10) Lauroyl-KDO2-lipid IV(A) <=> KDO2-lipid A. Tetradecanoyl-[acp] + Lauroyl-KDO2-lipid IV(A) <=> KDO2-lipid A + Acyl-carrier protein (R05075, EC 2.3.1.243). Catalysed by lauroyl-Kdo2-lipid IVA myristoyltransferase: msbB (ECRM13514_2363), ECRM13514_5711.

## Glycolysis (Embden-Meyerhof pathway), glucose => pyruvate (module M00001, complete in this genome)
1) alpha-D-Glucose <=> alpha-D-Glucose 6-phosphate. ATP + alpha-D-Glucose <=> ADP + alpha-D-Glucose 6-phosphate (R01786, EC 2.7.1.2). Catalysed by glucokinase: glk (ECRM13514_3213).
2) alpha-D-Glucose 6-phosphate <=> D-Fructose 6-phosphate. Reaction R13199 (pgi), as in step 9 of module M00004.
3) D-Fructose 6-phosphate <=> D-Fructose 1,6-bisphosphate. ATP + D-Fructose 6-phosphate <=> ADP + D-Fructose 1,6-bisphosphate (R00756, EC 2.7.1.11). Catalysed by 6-phosphofructokinase 1: pfkA (ECRM13514_5029); 6-phosphofructokinase 2: pfkB (ECRM13514_2220).
4) D-Fructose 1,6-bisphosphate <=> Glycerone phosphate + D-Glyceraldehyde 3-phosphate (R01068, EC 4.1.2.13). Catalysed by fructose-bisphosphate aldolase, class II: fba (ECRM13514_3803), ECRM13514_5299; fructose-bisphosphate aldolase, class I: ECRM13514_2812.
5) Glycerone phosphate <=> D-Glyceraldehyde 3-phosphate. D-Glyceraldehyde 3-phosphate <=> Glycerone phosphate (R01015, EC 5.3.1.1). Catalysed by triosephosphate isomerase (TIM): tpiA (ECRM13514_5033).
6) D-Glyceraldehyde 3-phosphate <=> 3-Phospho-D-glyceroyl phosphate. D-Glyceraldehyde 3-phosphate + Orthophosphate + NAD+ <=> 3-Phospho-D-glyceroyl phosphate + NADH + H+ (R01061, EC 1.2.1.12). Catalysed by glyceraldehyde 3-phosphate dehydrogenase (phosphorylating): gapC (ECRM13514_1978), gapA (ECRM13514_2279).
7) 3-Phospho-D-glyceroyl phosphate <=> 3-Phospho-D-glycerate. ATP + 3-Phospho-D-glycerate <=> ADP + 3-Phospho-D-glyceroyl phosphate (R01512, EC 2.7.2.3). Catalysed by phosphoglycerate kinase: pgk (ECRM13514_3804).
8) 3-Phospho-D-glycerate <=> 2-Phospho-D-glycerate. 2-Phospho-D-glycerate <=> 3-Phospho-D-glycerate (R01518, EC 5.4.2.11, 5.4.2.12). Catalysed by 2,3-bisphosphoglycerate-dependent phosphoglycerate mutase: gpmA (ECRM13514_0779); 2,3-bisphosphoglycerate-independent phosphoglycerate mutase: yibO (ECRM13514_4604); 2,3-bisphosphoglycerate-dependent phosphoglycerate mutase: gpmB (ECRM13514_5695).
9) 2-Phospho-D-glycerate <=> Phosphoenolpyruvate. 2-Phospho-D-glycerate <=> Phosphoenolpyruvate + H2O (R00658, EC 4.2.1.11). Catalysed by enolase 1/2/3: eno (ECRM13514_3638).
10) Phosphoenolpyruvate <=> Pyruvate. ATP + Pyruvate <=> ADP + Phosphoenolpyruvate (R00200, EC 2.7.1.40). Catalysed by pyruvate kinase: pykF (ECRM13514_2172), pykA (ECRM13514_2362).

## Lysine biosynthesis, succinyl-DAP pathway, aspartate => lysine (module M00016, complete in this genome)
1) L-Aspartate <=> 4-Phospho-L-aspartate. ATP + L-Aspartate <=> ADP + 4-Phospho-L-aspartate (R00480, EC 2.7.2.4). Catalysed by aspartate kinase: lysC (ECRM13514_5157); bifunctional aspartokinase / homoserine dehydrogenase 1: thrA (ECRM13514_0002); bifunctional aspartokinase / homoserine dehydrogenase 2: metL (ECRM13514_5057).
2) 4-Phospho-L-aspartate <=> L-Aspartate 4-semialdehyde. L-Aspartate 4-semialdehyde + Orthophosphate + NADP+ <=> 4-Phospho-L-aspartate + NADPH + H+ (R02291, EC 1.2.1.11). Catalysed by aspartate-semialdehyde dehydrogenase: asd (ECRM13514_4385).
3) L-Aspartate 4-semialdehyde <=> (2S,4S)-4-Hydroxy-2,3,4,5-tetrahydrodipicolinate. L-Aspartate 4-semialdehyde + Pyruvate <=> (2S,4S)-4-Hydroxy-2,3,4,5-tetrahydrodipicolinate + H2O (R10147, EC 4.3.3.7). Catalysed by 4-hydroxy-tetrahydrodipicolinate synthase: dapA (ECRM13514_3299).
4) (2S,4S)-4-Hydroxy-2,3,4,5-tetrahydrodipicolinate <=> 2,3,4,5-Tetrahydrodipicolinate. 2,3,4,5-Tetrahydrodipicolinate + NAD+ + H2O <=> (2S,4S)-4-Hydroxy-2,3,4,5-tetrahydrodipicolinate + NADH + H+ (R04198, EC 1.17.1.8). Catalysed by 4-hydroxy-tetrahydrodipicolinate reductase: dapB (ECRM13514_0030). Alternatively: 2,3,4,5-Tetrahydrodipicolinate + NADP+ + H2O <=> (2S,4S)-4-Hydroxy-2,3,4,5-tetrahydrodipicolinate + NADPH + H+ (R04199, EC 1.17.1.8). Catalysed by 4-hydroxy-tetrahydrodipicolinate reductase: dapB.
5) 2,3,4,5-Tetrahydrodipicolinate <=> N-Succinyl-2-L-amino-6-oxoheptanedioate. Succinyl-CoA + 2,3,4,5-Tetrahydrodipicolinate + H2O <=> CoA + N-Succinyl-2-L-amino-6-oxoheptanedioate (R04365, EC 2.3.1.117). Catalysed by 2,3,4,5-tetrahydropyridine-2,6-dicarboxylate N-succinyltransferase: dapD (ECRM13514_0172).
6) N-Succinyl-2-L-amino-6-oxoheptanedioate <=> N-Succinyl-LL-2,6-diaminoheptanedioate. N-Succinyl-LL-2,6-diaminoheptanedioate + 2-Oxoglutarate <=> N-Succinyl-2-L-amino-6-oxoheptanedioate + L-Glutamate (R04475, EC 2.6.1.17). Catalysed by acetylornithine/N-succinyldiaminopimelate aminotransferase: argD_2 (ECRM13514_4308).
7) N-Succinyl-LL-2,6-diaminoheptanedioate <=> LL-2,6-Diaminoheptanedioate. N-Succinyl-LL-2,6-diaminoheptanedioate + H2O <=> Succinate + LL-2,6-Diaminoheptanedioate (R02734, EC 3.5.1.18). Catalysed by succinyl-diaminopimelate desuccinylase: dapE (ECRM13514_3292).
8) LL-2,6-Diaminoheptanedioate <=> meso-2,6-Diaminoheptanedioate (R02735, EC 5.1.1.7). Catalysed by diaminopimelate epimerase: dapF (ECRM13514_4874).
9) meso-2,6-Diaminoheptanedioate <=> L-Lysine. meso-2,6-Diaminoheptanedioate <=> L-Lysine + CO2 (R00451, EC 4.1.1.20). Catalysed by diaminopimelate decarboxylase: lysA (ECRM13514_3703).

## Methionine biosynthesis, aspartate => homoserine => methionine (module M00017, complete in this genome)
1) L-Aspartate <=> 4-Phospho-L-aspartate. Reaction R00480 (lysC, thrA, metL), as in step 1 of module M00016.
2) 4-Phospho-L-aspartate <=> L-Aspartate 4-semialdehyde. Reaction R02291 (asd), as in step 2 of module M00016.
3) L-Aspartate 4-semialdehyde <=> L-Homoserine. L-Homoserine + NAD+ <=> L-Aspartate 4-semialdehyde + NADH + H+ (R01773, EC 1.1.1.3). Catalysed by bifunctional aspartokinase / homoserine dehydrogenase 1: thrA; bifunctional aspartokinase / homoserine dehydrogenase 2: metL. Alternatively: L-Homoserine + NADP+ <=> L-Aspartate 4-semialdehyde + NADPH + H+ (R01775, EC 1.1.1.3). Catalysed by bifunctional aspartokinase / homoserine dehydrogenase 1: thrA; bifunctional aspartokinase / homoserine dehydrogenase 2: metL.
4) L-Homoserine <=> O-Succinyl-L-homoserine. Succinyl-CoA + L-Homoserine <=> CoA + O-Succinyl-L-homoserine (R01777, EC 2.3.1.46). Catalysed by homoserine O-succinyltransferase/O-acetyltransferase: metA (ECRM13514_5135).
5) O-Succinyl-L-homoserine <=> L-Cystathionine. O-Succinyl-L-homoserine + L-Cysteine <=> L-Cystathionine + Succinate (R03260, EC 2.5.1.48). Catalysed by cystathionine gamma-synthase: metB (ECRM13514_5056).
6) From the product of step 3: L-Homoserine <=> O-Phospho-L-homoserine. ATP + L-Homoserine <=> ADP + O-Phospho-L-homoserine (R01771, EC 2.7.1.39). Catalysed by homoserine kinase: thrB (ECRM13514_0003).
7) O-Phospho-L-homoserine <=> L-Cystathionine. Reaction R13363. No gene is listed for this step.
8) L-Cystathionine <=> L-Homocysteine. L-Cystathionine + H2O <=> L-Homocysteine + Ammonia + Pyruvate (R01286, EC 4.4.1.13). Catalysed by cysteine-S-conjugate beta-lyase: metC (ECRM13514_3908); cysteine-S-conjugate beta-lyase: malY (ECRM13514_2114), ECRM13514_4102.
9) L-Homocysteine <=> L-Methionine. 5-Methyltetrahydrofolate + L-Homocysteine <=> Tetrahydrofolate + L-Methionine (R00946, EC 2.1.1.13). Catalysed by 5-methyltetrahydrofolate--homocysteine methyltransferase: metH (ECRM13514_5141). Alternatively: 5-Methyltetrahydropteroyltri-L-glutamate + L-Homocysteine <=> Tetrahydropteroyltri-L-glutamate + L-Methionine (R04405, EC 2.1.1.14). Catalysed by 5-methyltetrahydropteroyltriglutamate--homocysteine methyltransferase: metE (ECRM13514_4897).

## Pimeloyl-ACP biosynthesis, BioC-BioH pathway, malonyl-ACP => pimeloyl-ACP (module M00572, complete in this genome)
1) Malonyl-[acyl-carrier protein] <=> Malonyl-[acp] methyl ester. S-Adenosyl-L-methionine + Malonyl-[acyl-carrier protein] <=> S-Adenosyl-L-homocysteine + Malonyl-[acp] methyl ester (R09543, EC 2.1.1.197). Catalysed by malonyl-CoA O-methyltransferase: bioC (ECRM13514_0852).
2) Malonyl-[acp] methyl ester <=> 3-Ketoglutaryl-[acp] methyl ester. Malonyl-[acp] methyl ester + Malonyl-[acyl-carrier protein] <=> 3-Ketoglutaryl-[acp] methyl ester + CO2 + Acyl-carrier protein (R10115, EC 2.3.1.179, 2.3.1.41). Catalysed by 3-oxoacyl-[acyl-carrier-protein] synthase I: fabB, ECRM13514_4444; 3-oxoacyl-[acyl-carrier-protein] synthase II: fabF, fabB_2.
3) 3-Ketoglutaryl-[acp] methyl ester <=> 3-Hydroxyglutaryl-[acp] methyl ester. 3-Ketoglutaryl-[acp] methyl ester + NADPH + H+ <=> 3-Hydroxyglutaryl-[acp] methyl ester + NADP+ (R10116, EC 1.1.1.100). Catalysed by 3-oxoacyl-[acyl-carrier protein] reductase: fabG, fabG_2.
4) 3-Hydroxyglutaryl-[acp] methyl ester <=> Enoylglutaryl-[acp] methyl ester. 3-Hydroxyglutaryl-[acp] methyl ester <=> Enoylglutaryl-[acp] methyl ester + H2O (R10117, EC 4.2.1.59). Catalysed by 3-hydroxyacyl-[acyl-carrier-protein] dehydratase: fabZ.
5) Enoylglutaryl-[acp] methyl ester <=> Glutaryl-[acp] methyl ester. Enoylglutaryl-[acp] methyl ester + NADPH + H+ <=> Glutaryl-[acp] methyl ester + NADP+ (R10118, EC 1.3.1.10). Catalysed by enoyl-[acyl-carrier protein] reductase I: fabI.
6) Glutaryl-[acp] methyl ester <=> 3-Ketopimeloyl-[acp] methyl ester. Glutaryl-[acp] methyl ester + Malonyl-[acyl-carrier protein] <=> 3-Ketopimeloyl-[acp] methyl ester + CO2 + Acyl-carrier protein (R10119, EC 2.3.1.179, 2.3.1.41). Catalysed by 3-oxoacyl-[acyl-carrier-protein] synthase I: fabB, ECRM13514_4444; 3-oxoacyl-[acyl-carrier-protein] synthase II: fabF, fabB_2.
7) 3-Ketopimeloyl-[acp] methyl ester <=> 3-Hydroxypimeloyl-[acp] methyl ester. 3-Ketopimeloyl-[acp] methyl ester + NADPH + H+ <=> 3-Hydroxypimeloyl-[acp] methyl ester + NADP+ (R10120, EC 1.1.1.100). Catalysed by 3-oxoacyl-[acyl-carrier protein] reductase: fabG, fabG_2.
8) 3-Hydroxypimeloyl-[acp] methyl ester <=> Enoylpimeloyl-[acp] methyl ester. 3-Hydroxypimeloyl-[acp] methyl ester <=> Enoylpimeloyl-[acp] methyl ester + H2O (R10121, EC 4.2.1.59). Catalysed by 3-hydroxyacyl-[acyl-carrier-protein] dehydratase: fabZ.
9) Enoylpimeloyl-[acp] methyl ester <=> Pimeloyl-[acyl-carrier protein] methyl ester. Enoylpimeloyl-[acp] methyl ester + NADPH + H+ <=> Pimeloyl-[acyl-carrier protein] methyl ester + NADP+ (R10122, EC 1.3.1.10). Catalysed by enoyl-[acyl-carrier protein] reductase I: fabI.
10) Pimeloyl-[acyl-carrier protein] methyl ester <=> Pimeloyl-[acyl-carrier protein]. Pimeloyl-[acyl-carrier protein] methyl ester + H2O <=> Pimeloyl-[acyl-carrier protein] + Methanol (R09725, EC 3.1.1.85). Catalysed by pimeloyl-[acyl-carrier protein] methyl ester esterase: bioH (ECRM13514_4360).

## Riboflavin biosynthesis, plants and bacteria, GTP => riboflavin/FMN/FAD (module M00125, complete in this genome)
1) GTP <=> 2,5-Diamino-6-(5-phospho-D-ribosylamino)pyrimidin-4(3H)-one. GTP + 4 H2O <=> Formate + 2,5-Diamino-6-(5-phospho-D-ribosylamino)pyrimidin-4(3H)-one + 2 Orthophosphate (R00425, EC 3.5.4.25). Catalysed by GTP cyclohydrolase II: ribA (ECRM13514_1696).
2) 2,5-Diamino-6-(5-phospho-D-ribosylamino)pyrimidin-4(3H)-one <=> 5-Amino-6-(5'-phosphoribosylamino)uracil. 2,5-Diamino-6-(5-phospho-D-ribosylamino)pyrimidin-4(3H)-one + H2O <=> 5-Amino-6-(5'-phosphoribosylamino)uracil + Ammonia (R03459, EC 3.5.4.26). Catalysed by diaminohydroxyphosphoribosylaminopyrimidine deaminase / 5-amino-6-(5-phosphoribosylamino)uracil reductase: ribD (ECRM13514_0431).
3) 5-Amino-6-(5'-phosphoribosylamino)uracil <=> 5-Amino-6-(5'-phospho-D-ribitylamino)uracil. 5-Amino-6-(5'-phospho-D-ribitylamino)uracil + NADP+ <=> 5-Amino-6-(5'-phosphoribosylamino)uracil + NADPH + H+ (R03458, EC 1.1.1.193). Catalysed by diaminohydroxyphosphoribosylaminopyrimidine deaminase / 5-amino-6-(5-phosphoribosylamino)uracil reductase: ribD.
4) 5-Amino-6-(5'-phospho-D-ribitylamino)uracil <=> 5-Amino-6-(1-D-ribitylamino)uracil. 5-Amino-6-(5'-phospho-D-ribitylamino)uracil + H2O <=> 5-Amino-6-(1-D-ribitylamino)uracil + Orthophosphate (R07280, EC 3.1.3.104). Catalysed by FMN hydrolase / 5-amino-6-(5-phospho-D-ribitylamino)uracil phosphatase: ybjI (ECRM13514_0921); FMN hydrolase / 5-amino-6-(5-phospho-D-ribitylamino)uracil phosphatase: yigB (ECRM13514_4877).
5) New starting compound: D-Ribulose 5-phosphate <=> L-3,4-Dihydroxybutan-2-one 4-phosphate. D-Ribulose 5-phosphate <=> L-3,4-Dihydroxybutan-2-one 4-phosphate + Formate (R07281, EC 4.1.99.12). Catalysed by 3,4-dihydroxy 2-butanone 4-phosphate synthase: ribB (ECRM13514_3942).
6) 5-Amino-6-(1-D-ribitylamino)uracil + L-3,4-Dihydroxybutan-2-one 4-phosphate <=> 6,7-Dimethyl-8-(D-ribityl)lumazine. 5-Amino-6-(1-D-ribitylamino)uracil + L-3,4-Dihydroxybutan-2-one 4-phosphate <=> 6,7-Dimethyl-8-(D-ribityl)lumazine + 2 H2O + Orthophosphate (R04457, EC 2.5.1.78). Catalysed by 6,7-dimethyl-8-ribityllumazine synthase: ribH (ECRM13514_0430).
7) 6,7-Dimethyl-8-(D-ribityl)lumazine <=> Riboflavin. 2 6,7-Dimethyl-8-(D-ribityl)lumazine <=> Riboflavin + 5-Amino-6-(1-D-ribitylamino)uracil (R00066, EC 2.5.1.9). Catalysed by riboflavin synthase: ribE (ECRM13514_2157).
8) Riboflavin <=> FMN. ATP + Riboflavin <=> ADP + FMN (R00549, EC 2.7.1.26). Catalysed by riboflavin kinase / FMN adenylyltransferase: ribF (ECRM13514_0024).
9) FMN <=> FAD. ATP + FMN <=> Diphosphate + FAD (R00161, EC 2.7.7.2). Catalysed by riboflavin kinase / FMN adenylyltransferase: ribF.

## Menaquinone biosynthesis, chorismate (+ polyprenyl-PP) => menaquinol (module M00116, complete in this genome)
1) Chorismate <=> Isochorismate (R01717, EC 5.4.4.2). Catalysed by isochorismate synthase: entC (ECRM13514_0615); menaquinone-specific isochorismate synthase: menF (ECRM13514_3022).
2) Isochorismate <=> 2-Succinyl-5-enolpyruvyl-6-hydroxy-3-cyclohexene-1-carboxylate. Isochorismate + 2-Oxoglutarate <=> 2-Succinyl-5-enolpyruvyl-6-hydroxy-3-cyclohexene-1-carboxylate + CO2 (R08165, EC 2.2.1.9). Catalysed by 2-succinyl-5-enolpyruvyl-6-hydroxy-3-cyclohexene-1-carboxylate synthase: menD (ECRM13514_3021).
3) 2-Succinyl-5-enolpyruvyl-6-hydroxy-3-cyclohexene-1-carboxylate <=> (1R,6R)-6-Hydroxy-2-succinylcyclohexa-2,4-diene-1-carboxylate. 2-Succinyl-5-enolpyruvyl-6-hydroxy-3-cyclohexene-1-carboxylate <=> (1R,6R)-6-Hydroxy-2-succinylcyclohexa-2,4-diene-1-carboxylate + Pyruvate (R08166, EC 4.2.99.20). Catalysed by 2-succinyl-6-hydroxy-2,4-cyclohexadiene-1-carboxylate synthase: yfbB (ECRM13514_3020).
4) (1R,6R)-6-Hydroxy-2-succinylcyclohexa-2,4-diene-1-carboxylate <=> 2-Succinylbenzoate. 2-Succinylbenzoate + H2O <=> (1R,6R)-6-Hydroxy-2-succinylcyclohexa-2,4-diene-1-carboxylate (R04031, EC 4.2.1.113). Catalysed by o-succinylbenzoate synthase: menC (ECRM13514_3018).
5) 2-Succinylbenzoate <=> 2-Succinylbenzoyl-CoA. ATP + 2-Succinylbenzoate + CoA <=> AMP + Diphosphate + 2-Succinylbenzoyl-CoA (R04030, EC 6.2.1.26). Catalysed by o-succinylbenzoate---CoA ligase: menE (ECRM13514_3017).
6) 2-Succinylbenzoyl-CoA <=> 1,4-Dihydroxy-2-naphthoyl-CoA. 2-Succinylbenzoyl-CoA <=> 1,4-Dihydroxy-2-naphthoyl-CoA + H2O (R07263, EC 4.1.3.36). Catalysed by naphthoate synthase: menB (ECRM13514_3019).
7) 1,4-Dihydroxy-2-naphthoyl-CoA <=> 1,4-Dihydroxy-2-naphthoate. 1,4-Dihydroxy-2-naphthoyl-CoA + H2O <=> 1,4-Dihydroxy-2-naphthoate + CoA (R07262, EC 3.1.2.28). Catalysed by 1,4-dihydroxy-2-naphthoyl-CoA hydrolase: ECRM13514_2181.
8) 1,4-Dihydroxy-2-naphthoate + all-trans-Polyprenyl diphosphate <=> Demethylmenaquinol. all-trans-Polyprenyl diphosphate + 1,4-Dihydroxy-2-naphthoate <=> Demethylmenaquinol + Diphosphate + CO2 (R10757, EC 2.5.1.74). Catalysed by 1,4-dihydroxy-2-naphthoate polyprenyltransferase: menA (ECRM13514_5046).
9) Demethylmenaquinol <=> Menaquinol. Demethylmenaquinol + S-Adenosyl-L-methionine <=> Menaquinol + S-Adenosyl-L-homocysteine (R09736, EC 2.1.1.163). Catalysed by demethylmenaquinone methyltransferase / 2-methoxy-6-polyprenyl-1,4-benzoquinol methylase: ubiE (ECRM13514_4906).

## Ubiquinone biosynthesis, prokaryotes, chorismate (+ polyprenyl-PP) => ubiquinol (module M00117, complete in this genome)
1) Chorismate <=> 4-Hydroxybenzoate. 4-Hydroxybenzoate + Pyruvate <=> Chorismate (R01302, EC 4.1.3.40). Catalysed by chorismate lyase: ubiC (ECRM13514_5174).
2) 4-Hydroxybenzoate + all-trans-Polyprenyl diphosphate <=> 4-Hydroxy-3-polyprenylbenzoate. all-trans-Polyprenyl diphosphate + 4-Hydroxybenzoate <=> 4-Hydroxy-3-polyprenylbenzoate + Diphosphate (R05000, EC 2.5.1.39). Catalysed by 4-hydroxybenzoate polyprenyltransferase: ubiA (ECRM13514_5175).
3) 4-Hydroxy-3-polyprenylbenzoate <=> 2-Polyprenylphenol. 2-Polyprenylphenol + CO2 <=> 4-Hydroxy-3-polyprenylbenzoate (R04985, EC 4.1.1.98). Catalysed by 4-hydroxy-3-polyprenylbenzoate decarboxylase: yigC (ECRM13514_4914); flavin prenyltransferase: ubiX (ECRM13514_3068), ECRM13514_3590.
4) 2-Polyprenylphenol <=> 2-Polyprenyl-6-hydroxyphenol. 2-Polyprenylphenol + NADPH + H+ + Oxygen <=> 2-Polyprenyl-6-hydroxyphenol + NADP+ + H2O (R08768, EC 1.14.13.240). Catalysed by 2-polyprenylphenol 6-hydroxylase: visC (ECRM13514_3765).
5) 2-Polyprenyl-6-hydroxyphenol <=> 2-Polyprenyl-6-methoxyphenol. 2-Polyprenyl-6-hydroxyphenol + S-Adenosyl-L-methionine <=> 2-Polyprenyl-6-methoxyphenol + S-Adenosyl-L-homocysteine (R08769, EC 2.1.1.222). Catalysed by 2-polyprenyl-6-hydroxyphenyl methylase / 3-demethylubiquinone-9 3-methyltransferase: ubiG (ECRM13514_2986).
6) 2-Polyprenyl-6-methoxyphenol <=> 2-Methoxy-6-all-trans-polyprenyl-1,4-benzoquinol. 2-Polyprenyl-6-methoxyphenol + Oxygen <=> 2-Methoxy-6-all-trans-polyprenyl-1,4-benzoquinol + H2O (R12658, EC 1.14.13.-). Catalysed by 2-octaprenyl-6-methoxyphenol hydroxylase: ubiH (ECRM13514_3766).
7) 2-Methoxy-6-all-trans-polyprenyl-1,4-benzoquinol <=> 5-Methoxy-2-methyl-3-(all-trans-polyprenyl)benzene-1,4-diol. S-Adenosyl-L-methionine + 2-Methoxy-6-all-trans-polyprenyl-1,4-benzoquinol <=> S-Adenosyl-L-homocysteine + 5-Methoxy-2-methyl-3-(all-trans-polyprenyl)benzene-1,4-diol (R09737, EC 2.1.1.201). Catalysed by demethylmenaquinone methyltransferase / 2-methoxy-6-polyprenyl-1,4-benzoquinol methylase: ubiE.
8) 5-Methoxy-2-methyl-3-(all-trans-polyprenyl)benzene-1,4-diol <=> 3-Demethylubiquinol. 5-Methoxy-2-methyl-3-(all-trans-polyprenyl)benzene-1,4-diol + Reduced acceptor + Oxygen <=> 3-Demethylubiquinol + Acceptor + H2O (R12067, EC 1.14.99.60). Catalysed by 3-demethoxyubiquinol 3-hydroxylase: ubiF (ECRM13514_0687).
9) 3-Demethylubiquinol <=> Ubiquinol. S-Adenosyl-L-methionine + 3-Demethylubiquinol <=> S-Adenosyl-L-homocysteine + Ubiquinol (R12657, EC 2.1.1.64). Catalysed by 2-polyprenyl-6-hydroxyphenyl methylase / 3-demethylubiquinone-9 3-methyltransferase: ubiG.

## C5 isoprenoid biosynthesis, non-mevalonate pathway (module M00096, complete in this genome)
1) D-Glyceraldehyde 3-phosphate + Pyruvate <=> 1-Deoxy-D-xylulose 5-phosphate. Pyruvate + D-Glyceraldehyde 3-phosphate <=> 1-Deoxy-D-xylulose 5-phosphate + CO2 (R05636, EC 2.2.1.7). Catalysed by 1-deoxy-D-xylulose-5-phosphate synthase: dxs (ECRM13514_0424).
